Glycerophospholipid metabolism - Bifidobacterium adolescentis BBMN23
KEGG pathway bado00564
Organism: Bifidobacterium adolescentis BBMN23 (Prokaryotes > Bacteria > Actinomycetota > Bifidobacterium)
Projected from a reference pathway through KEGG orthologs, so not all of it need apply to this organism.
Only part of this genome's gene assignments is listed here.
Class: Metabolism > Lipid metabolism

Reactions
- Phosphatidate => CDP-diacylglycerol. CTP + Phosphatidate <=> Diphosphate + CDP-diacylglycerol (R01799, EC 2.7.7.41). Catalysed by phosphatidate cytidylyltransferase: BBMN23_0912.
- 1,2-Diacyl-sn-glycerol => Phosphatidate. ATP + 1,2-Diacyl-sn-glycerol <=> ADP + Phosphatidate (R02240, EC 2.7.1.107). Catalysed by diacylglycerol kinase (ATP): BBMN23_0154, BBMN23_0398.
- sn-Glycerol 3-phosphate <=> Glycerone phosphate. sn-Glycerol 3-phosphate + NAD+ <=> Glycerone phosphate + NADH + H+ (R00842, EC 1.1.1.94). Catalysed by glycerol-3-phosphate dehydrogenase (NAD(P)+): BBMN23_0213.
- 1-Acyl-sn-glycerol 3-phosphate => Phosphatidate. Phosphatidate + CoA <=> 1-Acyl-sn-glycerol 3-phosphate + Acyl-CoA (R02241, EC 2.3.1.51). Catalysed by 1-acyl-sn-glycerol-3-phosphate acyltransferase: BBMN23_1158.
- sn-Glycerol 3-phosphate <=> Glycerone phosphate. sn-Glycerol 3-phosphate + NADP+ <=> Glycerone phosphate + NADPH + H+ (R00844, EC 1.1.1.94). Catalysed by glycerol-3-phosphate dehydrogenase (NAD(P)+): BBMN23_0213.
- CDP-diacylglycerol => Phosphatidylglycerophosphate. CDP-diacylglycerol + sn-Glycerol 3-phosphate <=> CMP + Phosphatidylglycerophosphate (R01801, EC 2.7.8.5). Catalysed by CDP-diacylglycerol---glycerol-3-phosphate 3-phosphatidyltransferase: BBMN23_1170.
- CDP-diacylglycerol + Phosphatidylglycerol => Cardiolipin. Phosphatidylglycerol + CDP-diacylglycerol <=> Cardiolipin + CMP (R02030, EC 2.7.8.41). Catalysed by cardiolipin synthase (CMP-forming): BBMN23_0923.

Other genes on the map
- BBMN23_0042: hypothetical protein [K01048; EC 3.1.1.5]
